# De Novo Triacylglycerol Biosynthesis TG(8:0/a-15:0/i-18:0) (SMP0102929, PW103969)

Organism: Mus musculus
Category: Metabolic

## Description
A triglyceride (TG, triacylglycerol, TAG, or triacylglyceride) is an ester derived from glycerol and three fatty acids. Triglycerides are the main constituents of body fat in humans and other animals, as well as vegetable fat. They are also present in the blood to enable the bidirectional transference of adipose fat and blood glucose from the liver, and are a major component of human skin oils (Wikipedia). De novo biosynthesis of triglycerides is also known as the phosphatidic acid pathway, and it is mainly associated with the liver and adipose tissue. All membrane-localized enzymes are coloured dark green in the image. First, dihydroxyacetone phosphate (or glycerone phosphate) from glycolysis is used by the cytosolic enzyme glycerol-3-phosphate dehydrogenase [NAD(+)] to synthesize sn-glycerol 3-phosphate. Second, the mitochondrial outer membrane enzyme glycerol-3-phosphate acyltransferase esterifies an acyl-group to the sn-1 position of sn-glycerol 3-phosphate to form 1-acyl-sn-glycerol 3-phosphate (lysophosphatidic acid or LPA). The next three steps are localized to the endoplasmic reticulum membrane. The enzyme 1-acyl-sn-glycerol-3-phosphate acyltransferase converts LPA into phosphatidic acid (1,2-diacyl-sn-glycerol 3-phosphate) by esterifying an acyl-group to the sn-2 position of the glycerol backbone. Next, magnesium-dependent phosphatidate phosphatase catalyzes the conversion of phosphatidic acid into diacylglycerol. Last, the enzyme diacylglycerol O-acyltransferase synthesizes triacylglycerol from diacylglycerol and a fatty acyl-CoA.

## Proteins
Diacylglycerol O-acyltransferase 1 (Dgat1, Q9Z2A7); Glycerol-3-phosphate acyltransferase 1, mitochondrial (Gpam, Q61586); Phosphatidate phosphatase LPIN1 (Lpin1, Q91ZP3); 1-acyl-sn-glycerol-3-phosphate acyltransferase beta (Agpat2, Q8K3K7); Glycerol-3-phosphate dehydrogenase [NAD(+)], cytoplasmic (Gpd1, P13707)

## Metabolites
Anteisopentadecanoyl-CoA; Coenzyme A; DG(8:0/a-15:0/0:0); Dihydroxyacetone phosphate; Glycerol 3-phosphate; Hydrogen Ion; Isooctadecanoyl-CoA; LPA(8:0/0:0); NAD; NADH; Octanoyl-CoA; PA(8:0/a-15:0); Phosphate; TG(8:0/a-15:0/i-18:0); Water

## Reactions
1. NADH + Dihydroxyacetone phosphate + Hydrogen Ion => NAD + Glycerol 3-phosphate; catalyst: Glycerol-3-phosphate dehydrogenase [NAD(+)], cytoplasmic (Gpd1)
2. Octanoyl-CoA + Glycerol 3-phosphate => Coenzyme A + LPA(8:0/0:0); catalyst: Glycerol-3-phosphate acyltransferase 1, mitochondrial (Gpam)
3. Transport: LPA(8:0/0:0) [Mitochondrial Outer Membrane] => LPA(8:0/0:0) [Endoplasmic Reticulum Membrane]
4. LPA(8:0/0:0) + Anteisopentadecanoyl-CoA => Coenzyme A + PA(8:0/a-15:0); catalyst: 1-acyl-sn-glycerol-3-phosphate acyltransferase beta (Agpat2)
5. Water + PA(8:0/a-15:0) => DG(8:0/a-15:0/0:0) + Phosphate; catalyst: Phosphatidate phosphatase LPIN1 (Lpin1)
6. Isooctadecanoyl-CoA + DG(8:0/a-15:0/0:0) => Coenzyme A + TG(8:0/a-15:0/i-18:0); catalyst: Diacylglycerol O-acyltransferase 1 (Dgat1)

## Linked pathways
Glycolysis via Dihydroxyacetone phosphate